One subsystem of completeGapfilledEcoliModel (Tjmoutinho/CANYUNs), a genome-scale metabolic model of an organism or community that the file does not name: 15 reactions and 2 genes.
The model file names no subsystems; reactions are grouped by the subsystem or pathway that their identifiers have in BiGG, VMH, KEGG or MetaCyc, so a group may be only a fragment of its pathway.

1. Fatty acid biosynthesis (n-C10:0)
   Acetoacetyl-ACP + 11 H+ + 3 Malonyl-[acyl-carrier protein] + 8 NADPH → 3 Acyl carrier protein + 3 CO2 + Decanoyl-ACP (n-C10:0ACP) + 4 H2O + 8 NADP+  (cytosol)
   Genes: fig_511145_12_peg_2521_b2426_VBIEscCol129921_2521_

2. Fatty acid biosynthesis (n-C12:0)
   Decanoyl-ACP (n-C10:0ACP) + 3 H+ + Malonyl-[acyl-carrier protein] + 2 NADPH → Acyl carrier protein + CO2 + Dodecanoyl-ACP (n-C12:0ACP) + H2O + 2 NADP+  (cytosol)
   Genes: fig_511145_12_peg_2521_b2426_VBIEscCol129921_2521_

3. Fatty acid biosynthesis (n-C14:0)
   Dodecanoyl-ACP (n-C12:0ACP) + 3 H+ + Malonyl-[acyl-carrier protein] + 2 NADPH → Acyl carrier protein + CO2 + H2O + Myristoyl-ACP (n-C14:0ACP) + 2 NADP+  (cytosol)
   Genes: fig_511145_12_peg_2521_b2426_VBIEscCol129921_2521_

4. Fatty acid biosynthesis (n-C16:0)
   3 H+ + Malonyl-[acyl-carrier protein] + Myristoyl-ACP (n-C14:0ACP) + 2 NADPH → Acyl carrier protein + CO2 + H2O + 2 NADP+ + Palmitoyl-ACP (n-C16:0ACP)  (cytosol)
   Genes: fig_511145_12_peg_2521_b2426_VBIEscCol129921_2521_

5. Fatty acid biosynthesis (n-C18:0)
   3 H+ + Malonyl-[acyl-carrier protein] + 2 NADPH + Palmitoyl-ACP (n-C16:0ACP) → Acyl carrier protein + CO2 + H2O + 2 NADP+ + Octadecanoyl-ACP (n-C18:0ACP)  (cytosol)
   Genes: fig_511145_12_peg_2521_b2426_VBIEscCol129921_2521_

6. Fatty acid biosynthesis (n-C20:0)
   3 H+ + Malonyl-[acyl-carrier protein] + 2 NADPH + Octadecanoyl-ACP (n-C18:0ACP) → Acyl carrier protein + Eicosanoyl-ACP (n-C20:0) + CO2 + H2O + 2 NADP+  (cytosol)
   Genes: fig_511145_12_peg_2521_b2426_VBIEscCol129921_2521_

7. Fatty acid biosynthesis (n-C18:1)
   2 H+ + Malonyl-[acyl-carrier protein] + NADPH + Palmitoyl-ACP (n-C16:0ACP) → Acyl carrier protein + CO2 + H2O + NADP+ + Cis-octadec-11-enoyl-[acyl-carrier protein] (n-C18:1)  (cytosol)
   Genes: fig_511145_12_peg_2521_b2426_VBIEscCol129921_2521_

8. KAS HP2
   2 H+ + Malonyl-[acyl-carrier protein] + NADPH + Palmitoyl-ACP (n-C16:0ACP) → (R)-3-Hydroxyoctadecanoyl-[acyl-carrier protein] + Acyl carrier protein + CO2 + NADP+  (cytosol)
   Genes: fig_511145_12_peg_2521_b2426_VBIEscCol129921_2521_ or fig_511145_12_peg_2997_b2902_VBIEscCol129921_2997_

9. Fatty acid biosynthesis (n-C16:1)
   2 H+ + Malonyl-[acyl-carrier protein] + Myristoyl-ACP (n-C14:0ACP) + NADPH → Acyl carrier protein + CO2 + H2O + Cis-hexadec-9-enoyl-[acyl-carrier protein] (n-C16:1) + NADP+  (cytosol)
   Genes: fig_511145_12_peg_2521_b2426_VBIEscCol129921_2521_

10. KAS HP
   2 H+ + Malonyl-[acyl-carrier protein] + Myristoyl-ACP (n-C14:0ACP) + NADPH → R-3-hydroxypalmitoyl-[acyl-carrier protein] + Acyl carrier protein + CO2 + NADP+  (cytosol)
   Genes: fig_511145_12_peg_2521_b2426_VBIEscCol129921_2521_

11. Fatty acid biosynthesis (n-C14:1)
   Dodecanoyl-ACP (n-C12:0ACP) + 2 H+ + Malonyl-[acyl-carrier protein] + NADPH → Acyl carrier protein + CO2 + H2O + NADP+ + Cis-tetradec-7-enoyl-[acyl-carrier protein] (n-C14:1)  (cytosol)
   Genes: fig_511145_12_peg_2521_b2426_VBIEscCol129921_2521_

12. C180SN
   Acetoacetyl-ACP + 23 H+ + 7 Malonyl-[acyl-carrier protein] + 16 NADPH → 7 Acyl carrier protein + 7 CO2 + 8 H2O + 16 NADP+ + Octadecanoyl-ACP (n-C18:0ACP)  (cytosol)
   Genes: fig_511145_12_peg_2997_b2902_VBIEscCol129921_2997_

13. B-ketoacyl synthetase (octadecanoate), EC 2.3.1.41
   Acetyl-CoA + 23 H+ + 8 Malonyl-CoA + 16 NADPH → 8 CO2 + 9 CoA + 7 H2O + 16 NADP+ + Octadecanoate (n-C18:0)  (cytosol)
   Genes: fig_511145_12_peg_2521_b2426_VBIEscCol129921_2521_

14. B-ketoacyl synthetase (n-C18:1)
   Acetyl-CoA + 22 H+ + 8 Malonyl-CoA + 15 NADPH → 8 CO2 + 9 CoA + 7 H2O + 15 NADP+ + Octadecenoate (n-C18:1)  (cytosol)
   Genes: fig_511145_12_peg_2521_b2426_VBIEscCol129921_2521_

15. B-ketoacyl synthetase (n-C16:1)
   Acetyl-CoA + 19 H+ + 7 Malonyl-CoA + 13 NADPH → 7 CO2 + 8 CoA + 6 H2O + Hexadecenoate (n-C16:1) + 13 NADP+  (cytosol)
   Genes: fig_511145_12_peg_2521_b2426_VBIEscCol129921_2521_

Genes: fig_511145_12_peg_2521_b2426_VBIEscCol129921_2521_, fig_511145_12_peg_2997_b2902_VBIEscCol129921_2997_

Subsystem: Fatty acid synthesis